# Cardiolipin Biosynthesis CL(11:0/11:0/a-15:0/i-24:0) (SMP0182744, PW184436)

Organism: Homo sapiens
Category: Metabolite Pathway / Metabolic

## Summary
Cardiolipin (CL) is an important component of the inner mitochondrial membrane where it constitutes about 20% of the total lipid composition. It is essential for the optimal function of numerous enzymes that are involved in mitochondrial energy metabolism (Wikipedia). Cardiolipin biosynthesis occurs mainly in the mitochondria, but there also exists an alternative synthesis route for CDP-diacylglycerol that takes place in the endoplasmic reticulum. This second route may supplement this pathway. All membrane-localized enzymes are coloured dark green in the image. First, dihydroxyacetone phosphate (or glycerone phosphate) from glycolysis is used by the cytosolic enzyme glycerol-3-phosphate dehydrogenase [NAD(+)] to synthesize sn-glycerol 3-phosphate. Second, the mitochondrial outer membrane enzyme glycerol-3-phosphate acyltransferase esterifies an acyl-group to the sn-1 position of sn-glycerol 3-phosphate to form 1-acyl-sn-glycerol 3-phosphate (lysophosphatidic acid or LPA). Third, the enzyme 1-acyl-sn-glycerol-3-phosphate acyltransferase converts LPA into phosphatidic acid (PA or 1,2-diacyl-sn-glycerol 3-phosphate) by esterifying an acyl-group to the sn-2 position of the glycerol backbone. PA is then transferred to the inner mitochondrial membrane to continue cardiolipin synthesis. Fourth, magnesium-dependent phosphatidate cytidylyltransferase catalyzes the conversion of PA into CDP-diacylglycerol. Fifth, CDP-diacylglycerol--glycerol-3-phosphate 3-phosphatidyltransferase synthesizes phosphatidylglycerophosphate (PGP). Sixth, phosphatidylglycerophosphatase and protein-tyrosine phosphatase dephosphorylates PGP to form phosphatidylglycerol (PG). Last, cardiolipin synthase catalyzes the synthesis of cardiolipin by transferring a phosphatidyl group from a second CDP-diacylglycerol to PG. It requires a divalent metal cation cofactor.

## Reactions among these elements
1. Dihydroxyacetone phosphate + NADH => Glycerol 3-phosphate + NAD; catalyst: Glycerol-3-phosphate dehydrogenase [NAD(+)], cytoplasmic (GPD1)

## Proteins
Glycerol-3-phosphate dehydrogenase [NAD(+)], cytoplasmic (GPD1, P21695); 1-Acyl-sn-glycerol-3-phosphate acyltransferase epsilon (AGPAT5, Q9NUQ2); Phosphatidate cytidylyltransferase 2 (CDS2, O95674); CDP-diacylglycerol--glycerol-3-phosphate 3-phosphatidyltransferase, mitochondrial (PGS1, Q32NB8); Phosphatidylglycerophosphatase and protein-tyrosine phosphatase 1 (PTPMT1, Q8WUK0); Cardiolipin synthase (CRLS1, Q9UJA2); Glycerol-3-phosphate acyltransferase

## Genes in the diagram
GPAM

## Metabolites
CDP-DG(a-15:0/i-24:0); Coenzyme A; Cytidine monophosphate; Cytidine triphosphate; Dihydroxyacetone phosphate; Glycerol 3-phosphate; Hydrogen Ion; NAD; NADH; PG(16:0/16:0); Phosphate; Pyrophosphate; Undecanoyl-CoA; Water

## References
PMID 16678169, PMID 21173190, PMID 22409430, PMID 18238778, PMID 24549054, PMID 7772607, PMID 14702039, PMID 17974005